One subsystem of bin.107 (ParkinsonLab/Chicken_microbiome), a genome-scale metabolic model of an organism or community that the file does not name: 4 reactions.
The model file names no subsystems; reactions are grouped by the subsystem or pathway that their identifiers have in BiGG, VMH, KEGG or MetaCyc, so a group may be only a fragment of its pathway.

1. (R)-Propane-1,2-diol transport via diffusion (extracellular to periplasm)
   (R)-1,2-Propanediol [cytosol] <-> (R)-1,2-Propanediol [extracellular space]

2. Dimethyl sulfoxide transport via diffusion (extracellular to periplasm)
   DMSO [cytosol] <-> DMSO [extracellular space]

3. Indole transport via diffusion (extracellular to periplasm)
   indol [cytosol] <-> indol [extracellular space]

4. vitamin B6 transport (Plasma membrane)
   Pyridoxol [extracellular space] <-> Pyridoxol [cytosol]

Subsystem: Transport, Outer Membrane Porin